SRR9222366.asm1 (Gibbons-Lab/2021_microbiome_course_data): Transport, Inner Membrane (part 1 of 2)
Organism: an organism or community that the file does not name
258 reactions and 182 genes.
The model file names no subsystems; reactions are grouped by the subsystem or pathway that their identifiers have in BiGG, VMH, KEGG or MetaCyc, so a group may be only a fragment of its pathway.

1. 1,2 diacylglycerol transport via flipping (periplasm to cytoplasm, n-C12:0)
   1,2-Diacyl-sn-glycerol (didodecanoyl, n-C12:0) [periplasm] => 1,2-Diacyl-sn-glycerol (didodecanoyl, n-C12:0) [cytosol]

2. 1,2 diacylglycerol transport via flipping (periplasm to cytoplasm, n-C14:0)
   1,2-Diacyl-sn-glycerol (ditetradecanoyl, n-C14:0) [periplasm] => 1,2-Diacyl-sn-glycerol (ditetradecanoyl, n-C14:0) [cytosol]

3. 1,2 diacylglycerol transport via flipping (periplasm to cytoplasm, n-C16:0)
   1,2-Diacyl-sn-glycerol (dihexadecanoyl, n-C16:0) [periplasm] => 1,2-Diacyl-sn-glycerol (dihexadecanoyl, n-C16:0) [cytosol]

4. 1,2 diacylglycerol transport via flipping (periplasm to cytoplasm, n-C16:1)
   1,2-Diacyl-sn-glycerol (dihexadec-9-enoyl, n-C16:1) [periplasm] => 1,2-Diacyl-sn-glycerol (dihexadec-9-enoyl, n-C16:1) [cytosol]

5. 1,2 diacylglycerol transport via flipping (periplasm to cytoplasm, n-C18:0)
   1,2-Diacyl-sn-glycerol (dioctadecanoyl, n-C18:0) [periplasm] => 1,2-Diacyl-sn-glycerol (dioctadecanoyl, n-C18:0) [cytosol]

6. 1,2 diacylglycerol transport via flipping (periplasm to cytoplasm, n-C18:1)
   1,2-Diacyl-sn-glycerol (dioctadec-11-enoyl, n-C18:1) [periplasm] => 1,2-Diacyl-sn-glycerol (dioctadec-11-enoyl, n-C18:1) [cytosol]

7. (R)-Propane-1,2-diol facilitated transport (periplasm)
   (R)-Propane-1,2-diol [periplasm] <=> (R)-Propane-1,2-diol [cytosol]
   Genes: k79_7532_2

8. (S)-Propane-1,2-diol facilitated transport (periplasm)
   (S)-Propane-1,2-diol [periplasm] <=> (S)-Propane-1,2-diol [cytosol]
   Genes: k79_7532_2

9. 1,4-alpha-D-glucan transport via ABC system (periplasm)
   1,4-alpha-D-glucan [periplasm] + ATP [cytosol] + H2O [cytosol] => 1,4-alpha-D-glucan [cytosol] + ADP [cytosol] + H+ [cytosol] + Phosphate [cytosol]
   Genes: k79_1438_1 or k79_5765_23

10. 2 5 diketo D gluconate transport via proton symport  reversible  periplasm
   2,5-diketo-D-gluconate [periplasm] + H+ [periplasm] => 2,5-diketo-D-gluconate [cytosol] + H+ [cytosol]

11. 2-Acyl-sn-glycero-3-phosphatidate (n-C14:1) transporter via facilitated diffusion (periplasm)
   2-tetradec-7-enoyl-sn-glycerol 3-phosphate [periplasm] => 2-tetradec-7-enoyl-sn-glycerol 3-phosphate [cytosol]

12. 2-Acyl-sn-glycero-3-phosphatidate (n-C16:1) transporter via facilitated diffusion (periplasm)
   2-hexadec-9-enoyl-sn-glycerol 3-phosphate [periplasm] => 2-hexadec-9-enoyl-sn-glycerol 3-phosphate [cytosol]

13. 2-Acyl-sn-glycero-3-phosphoethanolamine (n-C12:0) transporter via facilitated diffusion (periplasm)
   2-Acyl-sn-glycero-3-phosphoethanolamine (n-C12:0) [periplasm] => 2-Acyl-sn-glycero-3-phosphoethanolamine (n-C12:0) [cytosol]

14. 2-Acyl-sn-glycero-3-phosphoethanolamine (n-C14:0) transporter via facilitated diffusion (periplasm)
   2-Acyl-sn-glycero-3-phosphoethanolamine (n-C14:0) [periplasm] => 2-Acyl-sn-glycero-3-phosphoethanolamine (n-C14:0) [cytosol]

15. 2-Acyl-sn-glycero-3-phosphoethanolamine (n-C14:1) transporter via facilitated diffusion (periplasm)
   2-Acyl-sn-glycero-3-phosphoethanolamine (n-C14:1) [periplasm] => 2-Acyl-sn-glycero-3-phosphoethanolamine (n-C14:1) [cytosol]

16. 2-Acyl-sn-glycero-3-phosphoethanolamine (n-C16:0) transporter via facilitated diffusion (periplasm)
   2-Acyl-sn-glycero-3-phosphoethanolamine (n-C16:0) [periplasm] => 2-Acyl-sn-glycero-3-phosphoethanolamine (n-C16:0) [cytosol]

17. 2-Acyl-sn-glycero-3-phosphoethanolamine (n-C16:1) transporter via facilitated diffusion (periplasm)
   2-Acyl-sn-glycero-3-phosphoethanolamine (n-C16:1) [periplasm] => 2-Acyl-sn-glycero-3-phosphoethanolamine (n-C16:1) [cytosol]

18. 2-Acyl-sn-glycero-3-phosphoethanolamine (n-C18:1) transporter via facilitated diffusion (periplasm)
   2-Acyl-sn-glycero-3-phosphoethanolamine (n-C18:1) [periplasm] => 2-Acyl-sn-glycero-3-phosphoethanolamine (n-C18:1) [cytosol]

19. 2-Acyl-sn-glycero-3-phosphoglycerol (n-C12:0) transporter via facilitated diffusion (periplasm)
   2-Acyl-sn-glycero-3-phosphoglycerol (n-C12:0) [periplasm] => 2-Acyl-sn-glycero-3-phosphoglycerol (n-C12:0) [cytosol]

20. 2-Acyl-sn-glycero-3-phosphoglycerol (n-C14:0) transporter via facilitated diffusion (periplasm)
   2-Acyl-sn-glycero-3-phosphoglycerol (n-C14:0) [periplasm] => 2-Acyl-sn-glycero-3-phosphoglycerol (n-C14:0) [cytosol]

21. 2-Acyl-sn-glycero-3-phosphoglycerol (n-C14:1) transporter via facilitated diffusion (periplasm)
   2-Acyl-sn-glycero-3-phosphoglycerol (n-C14:1) [periplasm] => 2-Acyl-sn-glycero-3-phosphoglycerol (n-C14:1) [cytosol]

22. 2-Acyl-sn-glycero-3-phosphoglycerol (n-C16:1) transporter via facilitated diffusion (periplasm)
   2-Acyl-sn-glycero-3-phosphoglycerol (n-C16:1) [periplasm] => 2-Acyl-sn-glycero-3-phosphoglycerol (n-C16:1) [cytosol]

23. 2-Acyl-sn-glycero-3-phosphoglycerol (n-C18:0) transporter via facilitated diffusion (periplasm)
   2-Acyl-sn-glycero-3-phosphoglycerol (n-C18:0) [periplasm] => 2-Acyl-sn-glycero-3-phosphoglycerol (n-C18:0) [cytosol]

24. 2-Acyl-sn-glycero-3-phosphoglycerol (n-C18:1) transporter via facilitated diffusion (periplasm)
   2-Acyl-sn-glycero-3-phosphoglycerol (n-C18:1) [periplasm] => 2-Acyl-sn-glycero-3-phosphoglycerol (n-C18:1) [cytosol]

25. 2 ketogluconate transporter
   2-Dehydro-D-gluconate [periplasm] + H+ [periplasm] => 2-Dehydro-D-gluconate [cytosol] + H+ [cytosol]

26. D Glycerate 2 phosphate phosphate antiporter periplasm
   D-Glycerate 2-phosphate [periplasm] + Phosphate [cytosol] => D-Glycerate 2-phosphate [cytosol] + Phosphate [periplasm]
   Genes: k79_8003_3

27. 3 Phospho D glycerate phosphate antiporter periplasm
   3-Phospho-D-glycerate [periplasm] + Phosphate [cytosol] => 3-Phospho-D-glycerate [cytosol] + Phosphate [periplasm]
   Genes: k79_8003_3

28. 4 Oxopentanoate transport via Na symport
   4 Oxopentanoate [periplasm] + Sodium [periplasm] => 4 Oxopentanoate [cytosol] + Sodium [cytosol]

29. 5-Dehydro-D-gluconate transport via proton symport, reversible (periplasm)
   5-Dehydro-D-gluconate [periplasm] + H+ [periplasm] => 5-Dehydro-D-gluconate [cytosol] + H+ [cytosol]
   Genes: k79_7676_2

30. Acetate transport in via proton symport
   Acetate [periplasm] + 2 H+ [periplasm] => Acetate [cytosol] + 2 H+ [cytosol]
   Genes: k79_527_1

31. Adenine transport via proton symport (reversible) (periplasm)
   Adenine [periplasm] + H+ [periplasm] => Adenine [cytosol] + H+ [cytosol]
   Genes: k79_2981_4 or k79_5030_1

32. AEP transport via ABC system periplasm
   2-Aminoethylphosphonate [periplasm] + ATP [cytosol] + H2O [cytosol] => 2-Aminoethylphosphonate [cytosol] + ADP [cytosol] + H+ [cytosol] + Phosphate [cytosol]
   Genes: k79_4514_51 or k79_5292_4 or k79_6124_4

33. D-alanyl-D-alanine (DalaDala) transport via ABC system (periplasm)
   D-Alanyl-D-alanine [periplasm] + ATP [cytosol] + H2O [cytosol] => ADP [cytosol] + D-Alanyl-D-alanine [cytosol] + H+ [cytosol] + Phosphate [cytosol]
   Genes: (k79_4363_35 and k79_4910_8 and k79_4910_9 and k79_6124_11) or (k79_4910_7 and k79_4910_8 and k79_4910_9 and k79_6124_11) or (k79_2119_5 and k79_4910_10 and k79_4910_6 and k79_4910_7 and k79_4910_9) or (k79_4363_35 and k79_4910_7 and k79_4910_8 and k79_4910_9 and k79_6124_11) or (k79_4910_10 and k79_4910_6 and k79_4910_7 and k79_4910_8 and k79_4910_9) or (k79_4910_10 and k79_4910_7 and k79_4910_8 and k79_4910_9 and k79_6124_11)

34. L-alanine transport via ABC system (periplasm)
   L-Alanine [periplasm] + ATP [cytosol] + H2O [cytosol] => ADP [cytosol] + L-Alanine [cytosol] + H+ [cytosol] + Phosphate [cytosol]
   Genes: k79_6889_5 or (k79_4086_1 and k79_6092_2) or (k79_4209_11 and k79_6092_2) or (k79_4277_3 and k79_6092_2)

35. L-alanine transport in via proton symport (periplasm)
   L-Alanine [periplasm] + H+ [periplasm] => L-Alanine [cytosol] + H+ [cytosol]
   Genes: k79_797_3

36. L-alanine transport in via sodium symport (periplasm)
   L-Alanine [periplasm] + Sodium [periplasm] => L-Alanine [cytosol] + Sodium [cytosol]
   Genes: k79_5276_22

37. D-allose transport via ABC system (periplasm)
   D-Allose [periplasm] + ATP [cytosol] + H2O [cytosol] => ADP [cytosol] + D-Allose [cytosol] + H+ [cytosol] + Phosphate [cytosol]
   Genes: k79_8406_1 and k79_8406_2

38. Ampicilin transport  periplasm
   Ampicillin [periplasm] => Ampicillin [cytosol]

39. L-arabinose transport via ABC system (periplasm), EC 3.6.3.17
   L-Arabinose [periplasm] + ATP [cytosol] + H2O [cytosol] => ADP [cytosol] + L-Arabinose [cytosol] + H+ [cytosol] + Phosphate [cytosol]
   Genes: (k79_3614_2 and k79_8406_2) or (k79_79_3 and k79_8406_2)

40. L-arabinose transport via proton symport (periplasm)
   L-Arabinose [periplasm] + H+ [periplasm] => L-Arabinose [cytosol] + H+ [cytosol]
   Genes: k79_5774_2

41. L-arginine transport via ABC system (periplasm), EC 3.6.3.21
   L-Arginine [periplasm] + ATP [cytosol] + H2O [cytosol] => ADP [cytosol] + L-Arginine [cytosol] + H+ [cytosol] + Phosphate [cytosol]
   Genes: k79_6551_4 or k79_7428_56 or (k79_5761_13 and k79_7347_25) or (k79_6085_22 and k79_8288_8) or (k79_6551_3 and k79_6551_4) or (k79_6551_3 and k79_7347_26) or (k79_6551_3 and k79_7428_56) or (k79_7347_25 and k79_7428_56) or (k79_412_5 and k79_5761_13 and k79_7347_25) or (k79_5761_11 and k79_5761_12 and k79_7347_25) or (k79_6551_2 and k79_6551_3 and k79_7347_26)

42. Arginine/ornithine antiporter (periplasm)
   L-Arginine [periplasm] + Ornithine [cytosol] <=> L-Arginine [cytosol] + Ornithine [periplasm]
   Genes: k79_8510_1

43. Ornithine transport via ABC system (periplasm), EC 3.6.3.21
   ATP [cytosol] + H2O [cytosol] + Ornithine [periplasm] => ADP [cytosol] + H+ [cytosol] + Ornithine [cytosol] + Phosphate [cytosol]
   Genes: k79_6551_4 or (k79_6551_3 and k79_6551_4) or (k79_6551_3 and k79_7347_26) or (k79_6551_3 and k79_7428_56) or (k79_6551_2 and k79_6551_3 and k79_7347_26) or (k79_6551_2 and k79_8288_8 and k79_8288_9)

44. Arsenite efflux via ATP hydrolysis (periplasm), EC 3.6.3.16
   Arsenite [cytosol] + ATP [cytosol] + H2O [cytosol] => ADP [cytosol] + Arsenite [periplasm] + H+ [cytosol] + Phosphate [cytosol]
   Genes: k79_3179_2

45. Arsenate reversible transport via symport (periplasm)
   Arsenate [periplasm] + H+ [periplasm] => Arsenate [cytosol] + H+ [cytosol]
   Genes: k79_4945_5 or k79_5059_44

46. L-aspartate transport via ABC system (periplasm), EC 3.6.3.21
   L-Aspartate [periplasm] + ATP [cytosol] + H2O [cytosol] => ADP [cytosol] + L-Aspartate [cytosol] + H+ [cytosol] + Phosphate [cytosol]
   Genes: k79_6085_20 or (k79_6085_20 and k79_8288_9) or (k79_8288_8 and k79_8288_9) or (k79_5761_11 and k79_5761_12 and k79_7347_25) or (k79_5761_11 and k79_6085_20 and k79_8288_8) or (k79_5761_12 and k79_6085_19 and k79_8288_9) or (k79_6085_19 and k79_8288_8 and k79_8288_9)

47. L-aspartate uptake via facillitated diffusion
   L-Aspartate [periplasm] <=> L-Aspartate [cytosol]
   Genes: k79_7464_1

48. Succinate:aspartate antiporter (periplasm)
   L-Aspartate [periplasm] + Succinate [cytosol] <=> L-Aspartate [cytosol] + Succinate [periplasm]
   Genes: k79_507_1

49. Succinate transport via diffusion in (periplasm)
   Succinate [periplasm] <=> Succinate [cytosol]
   Genes: k79_7464_1

50. Succinate:fumarate antiporter (periplasm)
   Fumarate [periplasm] + Succinate [cytosol] <=> Fumarate [cytosol] + Succinate [periplasm]
   Genes: k79_507_1

51. Fumarate transport via diffusion in (periplasm)
   Fumarate [periplasm] <=> Fumarate [cytosol]
   Genes: k79_7464_1

52. Succinate transport via proton symport (2 H) (periplasm)
   2 H+ [periplasm] + Succinate [periplasm] => 2 H+ [cytosol] + Succinate [cytosol]
   Genes: k79_4462_3 or k79_527_1 or k79_8085_1 or k79_8625_6

53. Succinate:malate antiporter (periplasm)
   L-Malate [periplasm] + Succinate [cytosol] <=> L-Malate [cytosol] + Succinate [periplasm]
   Genes: k79_507_1

54. Aspartate transport via proton symport (2 H) (periplasm)
   L-Aspartate [periplasm] + 2 H+ [periplasm] => L-Aspartate [cytosol] + 2 H+ [cytosol]
   Genes: k79_4462_3 or k79_527_1

55. L-aspartate transport in via proton symport (periplasm)
   L-Aspartate [periplasm] + H+ [periplasm] => L-Aspartate [cytosol] + H+ [cytosol]
   Genes: k79_8085_1

56. Bicarbonate transport via ABC system (periplasm)
   ATP [cytosol] + H2O [cytosol] + Bicarbonate [periplasm] => ADP [cytosol] + H+ [cytosol] + Bicarbonate [cytosol] + Phosphate [cytosol]
   Genes: k79_2473_5 and k79_5606_7 and k79_6167_7

57. Transport of (r)-3-hydroxybutanoate [extraorganism-cytosol](passive)
   (R)-3-Hydroxybutanoate [periplasm] + H+ [periplasm] => (R)-3-Hydroxybutanoate [cytosol] + H+ [cytosol]
   Genes: k79_9037_1

58. R 3 Hydroxy acid transport diffusion C40   periplasm
   (R)-3-Hydroxybutanoate [periplasm] <=> (R)-3-Hydroxybutanoate [cytosol]

59. Benzoate transport in via proton symport (periplasm)
   Benzoate [periplasm] + H+ [periplasm] => Benzoate [cytosol] + H+ [cytosol]
   Genes: k79_1325_20

60. Benzoate transport in via proton symport  2H
   Benzoate [periplasm] + 2 H+ [periplasm] => Benzoate [cytosol] + 2 H+ [cytosol]
   Genes: k79_527_1

61. Calcium transport via ABC system (periplasm), EC 3.6.3.8
   ATP [cytosol] + Calcium [periplasm] + H2O [cytosol] => ADP [cytosol] + Calcium [cytosol] + H+ [cytosol] + Phosphate [cytosol]
   Genes: k79_1621_2 or k79_6560_1

62. L-Cysteinylglycine (Cys-Gly) transport via ABC system (periplasm)
   ATP [cytosol] + Cys Gly [periplasm] + H2O [cytosol] => ADP [cytosol] + Cys Gly [cytosol] + H+ [cytosol] + Phosphate [cytosol]
   Genes: (k79_2119_5 and k79_4910_10 and k79_4910_6 and k79_4910_7 and k79_4910_9) or (k79_4910_10 and k79_4910_6 and k79_4910_7 and k79_4910_8 and k79_4910_9) or (k79_4910_10 and k79_4910_7 and k79_4910_8 and k79_4910_9 and k79_6124_11)

63. Choline transport via ABC system (periplasm)
   ATP [cytosol] + Choline [periplasm] + H2O [cytosol] => ADP [cytosol] + Choline [cytosol] + H+ [cytosol] + Phosphate [cytosol]
   Genes: k79_6822_8 or (k79_6822_8 and k79_6822_9)

64. Choline transport via proton symport (periplasm)
   Choline [periplasm] + H+ [periplasm] => Choline [cytosol] + H+ [cytosol]
   Genes: k79_1138_3 or k79_8910_5

65. Choline  sodium cotransport
   Choline [periplasm] + Sodium [periplasm] => Choline [cytosol] + Sodium [cytosol]
   Genes: k79_1138_3 or k79_8910_5

66. Citrate proton symport periplasm
   Citrate [periplasm] + H+ [periplasm] => Citrate [cytosol] + H+ [cytosol]
   Genes: k79_5761_7

67. Chloramphenicol transport via diffusion  periplasm to cytosol
   Chloramphenicol [periplasm] => Chloramphenicol [cytosol]

68. CO2 transporter via diffusion (periplasm)
   CO2 [periplasm] <=> CO2 [cytosol]
   Genes: none (spontaneous)

69. Creatine transport via proton symport  reversible  periplasm
   Creatine cytosol [periplasm] + H+ [periplasm] => Creatine cytosol [cytosol] + H+ [cytosol]
   Genes: k79_5761_7

70. L-carnitine transport via ABC system (periplasm)
   ATP [cytosol] + L-Carnitine [periplasm] + H2O [cytosol] => ADP [cytosol] + L-Carnitine [cytosol] + H+ [cytosol] + Phosphate [cytosol]
   Genes: k79_6822_8 or (k79_1705_2 and k79_2267_1) or (k79_2267_1 and k79_563_3) or (k79_2267_1 and k79_6822_8) or (k79_6822_8 and k79_6822_9)

71. L-carnitine outward transport (H+ antiport)
   L-Carnitine [periplasm] + H+ [periplasm] => L-Carnitine [cytosol] + H+ [cytosol]
   Genes: k79_5761_7

72. Carnitine/butyrobetaine antiporter (periplasm)
   L-Carnitine [periplasm] + Gamma-butyrobetaine [cytosol] => L-Carnitine [cytosol] + Gamma-butyrobetaine [periplasm]
   Genes: k79_1138_3

73. Cretinine transport via proton symport  reversible  periplasm
   Creatinine [periplasm] + H+ [periplasm] => Creatinine [cytosol] + H+ [cytosol]

74. Crotonobetaine transport via ABC system (periplasm)
   ATP [cytosol] + Crotonobetaine [periplasm] + H2O [cytosol] => ADP [cytosol] + Crotonobetaine [cytosol] + H+ [cytosol] + Phosphate [cytosol]
   Genes: (k79_1705_2 and k79_2267_1) or (k79_2267_1 and k79_563_3) or (k79_2267_1 and k79_6822_8)

75. Cronobetaine outward transport (H+ antiport)
   Crotonobetaine [periplasm] + H+ [periplasm] <=> Crotonobetaine [cytosol] + H+ [cytosol]
   Genes: k79_5761_7

76. Copper transport via ABC system (periplasm), EC 3.6.3.4
   ATP [cytosol] + Copper [periplasm] + H2O [cytosol] => ADP [cytosol] + Copper [cytosol] + H+ [cytosol] + Phosphate [cytosol]
   Genes: k79_7068_1 or k79_7150_6 or (k79_5731_2 and k79_5731_3 and k79_5731_4)

77. Cyanate transport via proton symport  periplasm
   Hydrogen cyanide [periplasm] + H+ [periplasm] => Hydrogen cyanide [cytosol] + H+ [cytosol]

78. Co transport via diffusion (periplasm to cytosol)
   Carbon monoxide [periplasm] <=> Carbon monoxide [cytosol]
   Genes: none (spontaneous)

79. D-alanine transport via ABC peptide transporter
   D-Alanine [periplasm] + ATP [cytosol] + H2O [cytosol] => ADP [cytosol] + D-Alanine [cytosol] + H+ [cytosol] + Phosphate [cytosol]
   Genes: k79_8651_1

80. 1-deoxy-d-xyluose transport
   1-deoxy-D-xylulose [periplasm] + H+ [periplasm] => 1-deoxy-D-xylulose [cytosol] + H+ [cytosol]

81. Ethanolamine transport in via proton symport
   Ethanolamine [periplasm] + H+ [periplasm] => Ethanolamine [cytosol] + H+ [cytosol]
   Genes: k79_3605_1

82. Fatty-acid--CoA ligase (butanoate transport via vectoral Co-A coupling)
   ATP [cytosol] + Butyrate (n-C4:0) [periplasm] + CoA [cytosol] + H+ [periplasm] => AMP [cytosol] + Butanoyl-CoA [cytosol] + H+ [cytosol] + Diphosphate [cytosol]
   Genes: k79_1649_3

83. Fatty-acid--CoA ligase (isovalerate transport via vectoral Co-A coupling)
   3-Methylbutanoic acid [periplasm] + ATP [cytosol] + CoA [cytosol] + H+ [periplasm] => AMP [cytosol] + H+ [cytosol] + Isovaleryl-CoA [cytosol] + Diphosphate [cytosol]
   Genes: k79_1649_3

84. Fatty-acid--CoA ligase (pentanoate / valerate transport via vectoral Co-A coupling)
   ATP [cytosol] + CoA [cytosol] + H+ [periplasm] + Pentanoate [periplasm] => AMP [cytosol] + H+ [cytosol] + Diphosphate [cytosol] + Pentanoyl-CoA [cytosol]
   Genes: k79_1649_3 or k79_3861_8 or k79_4756_26

85. Formaldehyde transport via diffusion (periplasm)
   Formaldehyde [periplasm] <=> Formaldehyde [cytosol]
   Genes: none (spontaneous)

86. Ferribactin  ABC system  cytoplasm to periplasm
   ATP [cytosol] + Ferribactin Pputida KT2440 specific [cytosol] + H2O [cytosol] => ADP [cytosol] + Ferribactin Pputida KT2440 specific [periplasm] + H+ [cytosol] + Phosphate [cytosol]
   Genes: k79_577_8

87. Iron (III) transport via ABC system (GTP) (periplasm)
   Iron (Fe3+) [periplasm] + GTP [cytosol] + H2O [cytosol] => Iron (Fe3+) [cytosol] + GDP [cytosol] + H+ [cytosol] + Phosphate [cytosol]
   Genes: k79_6139_43

88. Enterochelin transport2 via ABC system periplasm
   ATP [cytosol] + Enterochelin [cytosol] + H2O [cytosol] => ADP [cytosol] + Enterochelin [periplasm] + H+ [cytosol] + Phosphate [cytosol]
   Genes: k79_5276_2

89. Enterochelin transport (secretion)
   Enterochelin [cytosol] + H+ [periplasm] => Enterochelin [periplasm] + H+ [cytosol]
   Genes: k79_5059_32 or k79_718_2

90. D-fructuronate transport via proton symport, reversible (periplasm)
   D-Fructuronate [periplasm] + H+ [periplasm] => D-Fructuronate [cytosol] + H+ [cytosol]
   Genes: k79_7676_2

91. L-fucose transport via proton symport (periplasm)
   L-Fucose [periplasm] + H+ [periplasm] => L-Fucose [cytosol] + H+ [cytosol]
   Genes: k79_4238_5

92. Fumarate transport via proton symport (2 H) (periplasm)
   Fumarate [periplasm] + 2 H+ [periplasm] => Fumarate [cytosol] + 2 H+ [cytosol]
   Genes: k79_4462_3 or k79_527_1

93. Fumarate transport via proton symport (3 H) (periplasm)
   Fumarate [periplasm] + 3 H+ [periplasm] => Fumarate [cytosol] + 3 H+ [cytosol]
   Genes: k79_507_1

94. Sn-glycerol-3-phosphoethanolamine transport via ABC system (periplasm)
   ATP [cytosol] + Sn-Glycero-3-phosphoethanolamine [periplasm] + H2O [cytosol] => ADP [cytosol] + Sn-Glycero-3-phosphoethanolamine [cytosol] + H+ [cytosol] + Phosphate [cytosol]
   Genes: k79_4910_13

95. Sn-glycerol-3-phosphoglycerol transport via ABC system (periplasm)
   ATP [cytosol] + Glycerophosphoglycerol [periplasm] + H2O [cytosol] => ADP [cytosol] + Glycerophosphoglycerol [cytosol] + H+ [cytosol] + Phosphate [cytosol]
   Genes: k79_4910_13

96. D-galactose transport via ABC system (periplasm), EC 3.6.3.17
   ATP [cytosol] + D-Galactose [periplasm] + H2O [cytosol] => ADP [cytosol] + D-Galactose [cytosol] + H+ [cytosol] + Phosphate [cytosol]
   Genes: k79_6728_4 or k79_79_3 or k79_8406_1 or (k79_6750_8 and k79_8406_2) or (k79_8406_1 and k79_8406_2)

97. D-galactose transport in via proton symport (periplasm)
   D-Galactose [periplasm] + H+ [periplasm] => D-Galactose [cytosol] + H+ [cytosol]
   Genes: k79_6897_1

98. D-gluconate transport via proton symport, reversible (periplasm)
   D-Gluconate [periplasm] + H+ [periplasm] => D-Gluconate [cytosol] + H+ [cytosol]
   Genes: k79_7676_2

99. D-glucarate transport via proton symport, reversible (periplasm)
   D-Glucarate [periplasm] + H+ [periplasm] => D-Glucarate [cytosol] + H+ [cytosol]
   Genes: k79_4514_26

100. D-glucuronate transport via proton symport, reversible (periplasm)
   D-Glucuronate [periplasm] + H+ [periplasm] => D-Glucuronate [cytosol] + H+ [cytosol]
   Genes: k79_4019_1 and k79_5094_3

101. D-glucose transport via ABC system (periplasm), EC 3.6.3.17
   ATP [cytosol] + D-Glucose [periplasm] + H2O [cytosol] => ADP [cytosol] + D-Glucose [cytosol] + H+ [cytosol] + Phosphate [cytosol]
   Genes: k79_1383_7 or k79_6728_4 or k79_8406_1

102. D-glucose transport in via proton symport (periplasm)
   D-Glucose [periplasm] + H+ [periplasm] => D-Glucose [cytosol] + H+ [cytosol]
   Genes: k79_6897_1

103. L-glutamine transport via ABC system (periplasm), EC 3.6.3.21
   ATP [cytosol] + L-Glutamine [periplasm] + H2O [cytosol] => ADP [cytosol] + L-Glutamine [cytosol] + H+ [cytosol] + Phosphate [cytosol]
   Genes: (k79_6085_22 and k79_8288_8) or (k79_5761_11 and k79_8288_7 and k79_8288_8) or (k79_5761_12 and k79_8288_7 and k79_8288_9) or (k79_6551_3 and k79_8288_7 and k79_8288_9)

104. 4-aminobutyrate/glutamate antiport (periplasm)
   4-Aminobutanoate [cytosol] + L-Glutamate [periplasm] <=> 4-Aminobutanoate [periplasm] + L-Glutamate [cytosol]
   Genes: k79_3462_2

105. L-glutamate transport via ABC system (periplasm), EC 3.6.3.21
   ATP [cytosol] + L-Glutamate [periplasm] + H2O [cytosol] => ADP [cytosol] + L-Glutamate [cytosol] + H+ [cytosol] + Phosphate [cytosol]
   Genes: k79_6085_20 or (k79_6085_20 and k79_8288_9) or (k79_8288_8 and k79_8288_9) or (k79_5761_11 and k79_5761_12 and k79_7347_25) or (k79_5761_11 and k79_6085_20 and k79_8288_8) or (k79_5761_12 and k79_6085_19 and k79_8288_9) or (k79_6085_19 and k79_8288_8 and k79_8288_9)

106. L-glutamate transport via proton symport, reversible (periplasm)
   L-Glutamate [periplasm] + H+ [periplasm] => L-Glutamate [cytosol] + H+ [cytosol]
   Genes: k79_8085_1 or (k79_4019_1 and k79_5725_3)

107. Na+/glutamate symport (periplasm)
   L-Glutamate [periplasm] + Sodium [periplasm] => L-Glutamate [cytosol] + Sodium [cytosol]
   Genes: k79_7408_3 or (k79_4019_1 and k79_5725_3)

108. Glyceraldehyde facilitated diffusion (periplasm)
   D-Glyceraldehyde [periplasm] <=> D-Glyceraldehyde [cytosol]
   Genes: k79_7532_2

109. Glycine betaine transport via ABC system (periplasm)
   ATP [cytosol] + Glycine betaine [periplasm] + H2O [cytosol] => ADP [cytosol] + Glycine betaine [cytosol] + H+ [cytosol] + Phosphate [cytosol]
   Genes: k79_6822_8 or (k79_2267_1 and k79_6822_8) or (k79_6822_8 and k79_6822_9)

110. Glycine betaine transport via proton symport (periplasm)
   Glycine betaine [periplasm] + H+ [periplasm] => Glycine betaine [cytosol] + H+ [cytosol]
   Genes: k79_5761_7 or k79_8910_5

111. Betaine transport  sodium symport
   Glycine betaine [periplasm] + Sodium [periplasm] => Glycine betaine [cytosol] + Sodium [cytosol]
   Genes: k79_1138_3 or k79_8910_5

112. Sn-Glycerol 3-phosphate transport via ABC system (periplasm), EC 3.6.3.20
   ATP [cytosol] + Glycerol 3-phosphate [periplasm] + H2O [cytosol] => ADP [cytosol] + Glycerol 3-phosphate [cytosol] + H+ [cytosol] + Phosphate [cytosol]
   Genes: k79_4910_13

113. Glycerol-3-phosphate : phosphate antiporter (periplasm)
   Glycerol 3-phosphate [periplasm] + Phosphate [cytosol] => Glycerol 3-phosphate [cytosol] + Phosphate [periplasm]
   Genes: k79_8003_3

114. Glycerol transport via channel (periplasm)
   Glycerol [cytosol] <=> Glycerol [periplasm]
   Genes: k79_7532_2 (can also be spontaneous)

115. Guanine transport in via proton symport (periplasm)
   Guanine [periplasm] + H+ [periplasm] => Guanine [cytosol] + H+ [cytosol]
   Genes: k79_2981_4 or k79_3037_1 or k79_5149_22

116. Guanine transport via diffusion (periplasm)
   Guanine [periplasm] <=> Guanine [cytosol]
   Genes: k79_2981_4 or k79_5030_1

117. Bicarbonate transport (Na/HCO3 cotransport periplasme)
   Bicarbonate [periplasm] + Sodium [periplasm] => Bicarbonate [cytosol] + Sodium [cytosol]
   Genes: k79_6059_1

118. H2O transport via diffusion (periplasm)
   H2O [periplasm] <=> H2O [cytosol]
   Genes: k79_6426_18 (can also be spontaneous)

119. Hydrogen transport diffusion (periplasm)
   Hydrogen [periplasm] <=> Hydrogen [cytosol]
   Genes: (k79_2169_1 and k79_3061_2 and k79_4471_3 and k79_4471_4) (can also be spontaneous)

120. Mercury  Hg2  transport via diffusion  periplasm to cytoplasm
   Mercury charged 2 [periplasm] => Mercury charged 2 [cytosol]

121. L-histidine transport via ABC system (periplasm), EC 3.6.3.21
   ATP [cytosol] + H2O [cytosol] + L-Histidine [periplasm] => ADP [cytosol] + H+ [cytosol] + L-Histidine [cytosol] + Phosphate [cytosol]
   Genes: k79_6551_4 or k79_6889_5 or (k79_6551_3 and k79_6551_4) or (k79_6551_3 and k79_7347_26) or (k79_6551_3 and k79_7428_56) or (k79_5761_11 and k79_5761_12 and k79_7347_25)

122. Hypoxanthine transport in via proton symport (periplasm)
   H+ [periplasm] + Hypoxanthine [periplasm] => H+ [cytosol] + Hypoxanthine [cytosol]
   Genes: k79_5149_22

123. Hypoxanthine transport (periplasm)
   Hypoxanthine [periplasm] <=> Hypoxanthine [cytosol]
   Genes: k79_5030_1

124. L-idonate transport via proton symport, reversible (periplasm), EC 3.6.3
   H+ [periplasm] + L-Idonate [periplasm] => H+ [cytosol] + L-Idonate [cytosol]
   Genes: k79_7676_2

125. Indole transport via proton symport, irreversible (periplasm)
   H+ [periplasm] + Indole [periplasm] => H+ [cytosol] + Indole [cytosol]
   Genes: k79_3914_2 or (k79_200_2 and k79_3914_2)

126. Na+/myo-inositol symporter (periplasm)
   Myo-Inositol [periplasm] + Sodium [periplasm] => Myo-Inositol [cytosol] + Sodium [cytosol]
   Genes: k79_3333_2

127. L-alanyl-L-glutamate transport in via proton symport (periplasm)
   L-alanine-L-glutamate [periplasm] + H+ [periplasm] => L-alanine-L-glutamate [cytosol] + H+ [cytosol]
   Genes: k79_5203_1 or k79_797_3

128. L-Lyxose transport via proton symport (periplasm)
   H+ [periplasm] + L-Lyxose [periplasm] => H+ [cytosol] + L-Lyxose [cytosol]
   Genes: k79_6508_2

129. D-Malate transport via proton symport (2 H) (periplasm)
   2 H+ [periplasm] + D-Malate [periplasm] => 2 H+ [cytosol] + D-Malate [cytosol]
   Genes: k79_4462_3 or k79_527_1

130. Maltohexaose transport via ABC system (periplasm)
   ATP [cytosol] + H2O [cytosol] + Maltohexaose [periplasm] => ADP [cytosol] + H+ [cytosol] + Maltohexaose [cytosol] + Phosphate [cytosol]
   Genes: k79_1438_1 or k79_5765_23

131. Maltose transport via ABC system (periplasm), EC 3.6.3.19
   ATP [cytosol] + H2O [cytosol] + Maltose [periplasm] => ADP [cytosol] + H+ [cytosol] + Maltose [cytosol] + Phosphate [cytosol]
   Genes: k79_1438_1 or k79_5765_23

132. Malate transport via proton symport (2 H) (periplasm)
   2 H+ [periplasm] + L-Malate [periplasm] => 2 H+ [cytosol] + L-Malate [cytosol]
   Genes: k79_4462_3 or k79_527_1 or k79_8085_1 or k79_8625_6

133. Methanol reversible transport via diffusion (periplasm)
   Methanol [periplasm] <=> Methanol [cytosol]
   Genes: none (spontaneous)

134. Passive diffusion
   M-Xylene [periplasm] <=> M-Xylene [cytosol]

135. Nitrogen exchange, diffusion (periplasm)
   Nitrogen [periplasm] <=> Nitrogen [cytosol]

136. Ammonia transport out via proton antiport
   H+ [periplasm] + Ammonium [cytosol] => H+ [cytosol] + Ammonium [periplasm]
   Genes: k79_3823_1

137. Nitrate transport via ABC system (periplasm), EC 3.6.3.26
   ATP [cytosol] + H2O [cytosol] + Nitrate [periplasm] => ADP [cytosol] + H+ [cytosol] + Nitrate [cytosol] + Phosphate [cytosol]
   Genes: k79_6167_7 or (k79_2473_4 and k79_6167_7) or (k79_2473_5 and k79_6167_7)

138. Nitrate transport in via proton symport (periplasm)
   H+ [periplasm] + Nitrate [periplasm] => H+ [cytosol] + Nitrate [cytosol]
   Genes: k79_4945_4

139. Phosphatidate transport via ABC system (n-C12:0, periplasm)
   ATP [cytosol] + H2O [cytosol] + 1,2-didodecanoyl-sn-glycerol 3-phosphate [cytosol] => ADP [cytosol] + H+ [cytosol] + 1,2-didodecanoyl-sn-glycerol 3-phosphate [periplasm] + Phosphate [cytosol]
   Genes: k79_4511_2 or k79_6551_28

140. Phosphatidate transport via ABC system (n-C14:0, periplasm)
   ATP [cytosol] + H2O [cytosol] + 1,2-ditetradecanoyl-sn-glycerol 3-phosphate [cytosol] => ADP [cytosol] + H+ [cytosol] + 1,2-ditetradecanoyl-sn-glycerol 3-phosphate [periplasm] + Phosphate [cytosol]
   Genes: k79_4511_2 or k79_6551_28

141. Phosphatidate transport via ABC system (n-C14:1, periplasm)
   ATP [cytosol] + H2O [cytosol] + 1,2-ditetradec-7-enoyl-sn-glycerol 3-phosphate [cytosol] => ADP [cytosol] + H+ [cytosol] + 1,2-ditetradec-7-enoyl-sn-glycerol 3-phosphate [periplasm] + Phosphate [cytosol]
   Genes: k79_4511_2 or k79_6551_28